One subsystem of AGORA2 Helicobacter pylori OK113, a genome-scale metabolic model of Helicobacter pylori OK113, version 2.01: 4 reactions and 1 gene.
Reactions are grouped by the subsystem they have in other AGORA2 strains.

1. Chloramphenicol Microbiota nitroreduction
   Chloramphenicol + proton + Nicotinamide adenine dinucleotide phosphate - reduced ⇌ Water + Nicotinamide adenine dinucleotide phosphate + Nitrosochloramphenicol  (cytoplasm)
   Genes: 1248725.3.713.peg

2. Cytochrome Cbb3 oxidase (Ubiquinol), periplasmatic
   4 proton [cytoplasm] + 0.5 O2 [cytoplasm] + Ubiquinol-8 [cytoplasm] → Water [cytoplasm] + 4 proton [periplasm] + Ubiquinone-8 [cytoplasm]

3. Clonazepam Microbiota nitroreduction
   Clonazepam + 3 proton + 3 Nicotinamide adenine dinucleotide phosphate - reduced ⇌ 7-Aminoclonazepam + 2 Water + 3 Nicotinamide adenine dinucleotide phosphate  (cytoplasm)
   Genes: 1248725.3.713.peg

4. Nitrazepam Microbiota nitroreduction
   3 proton + 3 Nicotinamide adenine dinucleotide phosphate - reduced + Nitrazepam, Benzalin, Neozepam ⇌ 7-Amino Nitrozepam + 2 Water + 3 Nicotinamide adenine dinucleotide phosphate  (cytoplasm)
   Genes: 1248725.3.713.peg

Subsystem: Drug metabolism